One subsystem of Universal-model-MNXref-balanced (pwendering/COMMIT), a genome-scale metabolic model of an organism or community that the file does not name: 4507 reactions (part 1 of 18).
The model file names no subsystems; reactions are grouped by the subsystem or pathway that their identifiers have in BiGG, VMH, KEGG or MetaCyc, so a group may be only a fragment of its pathway.

1. MNXR94668_e
   10fthf5glu [cytosol] <=> 10fthf5glu [extracellular space]

2. MNXR94669_e
   10fthf6glu [cytosol] <=> 10fthf6glu [extracellular space]

3. MNXR94670_e
   10fthf7glu [cytosol] <=> 10fthf7glu [extracellular space]

4. MNXR94672_e
   (6S)-10-formyltetrahydrofolate [cytosol] <=> (6S)-10-formyltetrahydrofolate [extracellular space]

5. MNXR94673_e
   11docrtsl [cytosol] <=> 11docrtsl [extracellular space]

6. MNXR94674_e
   11docrtstrn [cytosol] <=> 11docrtstrn [extracellular space]

7. MNXR94675_e
   1,2-Diacyl-sn-glycerol (didodecanoyl, n-C12:0) [cytosol] <=> 1,2-Diacyl-sn-glycerol (didodecanoyl, n-C12:0) [extracellular space]

8. MNXR94676_e
   1,2-Diacyl-sn-glycerol (ditetradecanoyl, n-C14:0) [cytosol] <=> 1,2-Diacyl-sn-glycerol (ditetradecanoyl, n-C14:0) [extracellular space]

9. MNXR94677_e
   1,2-Diacyl-sn-glycerol (ditetradec-7-enoyl, n-C14:1) [cytosol] <=> 1,2-Diacyl-sn-glycerol (ditetradec-7-enoyl, n-C14:1) [extracellular space]

10. MNXR94678_e
   1,2-Diacyl-sn-glycerol (dihexadecanoyl, n-C16:0) [cytosol] <=> 1,2-Diacyl-sn-glycerol (dihexadecanoyl, n-C16:0) [extracellular space]

11. MNXR94679_e
   1,2-Diacyl-sn-glycerol (dihexadec-9-enoyl, n-C16:1) [cytosol] <=> 1,2-Diacyl-sn-glycerol (dihexadec-9-enoyl, n-C16:1) [extracellular space]

12. MNXR94680_e
   1,2-Diacyl-sn-glycerol (dioctadecanoyl, n-C18:0) [cytosol] <=> 1,2-Diacyl-sn-glycerol (dioctadecanoyl, n-C18:0) [extracellular space]

13. MNXR94681_e
   1,2-Diacyl-sn-glycerol (dioctadec-11-enoyl, n-C18:1) [cytosol] <=> 1,2-Diacyl-sn-glycerol (dioctadec-11-enoyl, n-C18:1) [extracellular space]

14. MNXR94683_e
   (R)-propane-1,2-diol [cytosol] <=> (R)-propane-1,2-diol [extracellular space]

15. MNXR94684_e
   (S)-propane-1,2-diol [cytosol] <=> (S)-propane-1,2-diol [extracellular space]

16. MNXR94692_e
   propane-1,3-diol [cytosol] <=> propane-1,3-diol [extracellular space]

17. MNXR94696_e
   1-aminocyclopropane-1-carboxylate [cytosol] <=> 1-aminocyclopropane-1-carboxylate [extracellular space]

18. MNXR94713_e
   1a25dhvitd3 [cytosol] <=> 1a25dhvitd3 [extracellular space]

19. MNXR94718_e
   2',3'-cyclic AMP [cytosol] <=> 2',3'-cyclic AMP [extracellular space]

20. MNXR136672_e
   H(+) [cytosol] + 2',3'-cyclic AMP [cytosol] <=> H(+) [extracellular space] + 2',3'-cyclic AMP [extracellular space]

21. MNXR94720_e
   2',3'-cyclic CMP [cytosol] <=> 2',3'-cyclic CMP [extracellular space]

22. MNXR136673_e
   H(+) [cytosol] + 2',3'-cyclic CMP [cytosol] <=> H(+) [extracellular space] + 2',3'-cyclic CMP [extracellular space]

23. MNXR94721_e
   2',3'-cyclic GMP [cytosol] <=> 2',3'-cyclic GMP [extracellular space]

24. MNXR137069_e
   H(+) [cytosol] + 2',3'-cyclic GMP [cytosol] <=> H(+) [extracellular space] + 2',3'-cyclic GMP [extracellular space]

25. MNXR94726_e
   2',3'-cyclic UMP [cytosol] <=> 2',3'-cyclic UMP [extracellular space]

26. MNXR136674_e
   H(+) [cytosol] + 2',3'-cyclic UMP [cytosol] <=> H(+) [extracellular space] + 2',3'-cyclic UMP [extracellular space]

27. MNXR94727_e
   H(+) [cytosol] + (S)-2,3-diaminopropanoate [cytosol] <=> H(+) [extracellular space] + (S)-2,3-diaminopropanoate [extracellular space]

28. MNXR94728_e
   (S)-2,3-diaminopropanoate [cytosol] <=> (S)-2,3-diaminopropanoate [extracellular space]

29. MNXR94729_e
   (2R)-2,3-dihydroxy-3-methylbutanoate [cytosol] <=> (2R)-2,3-dihydroxy-3-methylbutanoate [extracellular space]

30. MNXR94730_e
   (2R,3R)-2,3-dihydroxy-3-methylpentanoate [cytosol] <=> (2R,3R)-2,3-dihydroxy-3-methylpentanoate [extracellular space]

31. MNXR94732_e
   24nph [cytosol] <=> 24nph [extracellular space]

32. MNXR94733_e
   2425dhvitd2 [cytosol] <=> 2425dhvitd2 [extracellular space]

33. MNXR94734_e
   2425dhvitd3 [cytosol] <=> 2425dhvitd3 [extracellular space]

34. MNXR94737_e
   25hvitd2 [cytosol] <=> 25hvitd2 [extracellular space]

35. MNXR94739_e
   25hvitd3 [cytosol] <=> 25hvitd3 [extracellular space]

36. MNXR94741_e
   meso-2,6-diaminopimelate [cytosol] <=> meso-2,6-diaminopimelate [extracellular space]

37. MNXR97146_e
   H(+) [cytosol] + meso-2,6-diaminopimelate [cytosol] + ADP [cytosol] + phosphate [cytosol] <=> H2O [cytosol] + ATP [cytosol] + meso-2,6-diaminopimelate [extracellular space]

38. MNXR94743_e
   2-dodecanoyl-sn-glycerol 3-phosphate [cytosol] <=> 2-dodecanoyl-sn-glycerol 3-phosphate [extracellular space]

39. MNXR94744_e
   2-tetradecanoyl-sn-glycerol 3-phosphate [cytosol] <=> 2-tetradecanoyl-sn-glycerol 3-phosphate [extracellular space]

40. MNXR94745_e
   2-tetradec-7-enoyl-sn-glycerol 3-phosphate [cytosol] <=> 2-tetradec-7-enoyl-sn-glycerol 3-phosphate [extracellular space]

41. MNXR94746_e
   2-hexadecanoyl-sn-glycerol 3-phosphate [cytosol] <=> 2-hexadecanoyl-sn-glycerol 3-phosphate [extracellular space]

42. MNXR94747_e
   2-hexadec-9-enoyl-sn-glycerol 3-phosphate [cytosol] <=> 2-hexadec-9-enoyl-sn-glycerol 3-phosphate [extracellular space]

43. MNXR94748_e
   2-octadecanoyl-sn-glycerol 3-phosphate [cytosol] <=> 2-octadecanoyl-sn-glycerol 3-phosphate [extracellular space]

44. MNXR94749_e
   2-octadec-11-enoyl-sn-glycerol 3-phosphate [cytosol] <=> 2-octadec-11-enoyl-sn-glycerol 3-phosphate [extracellular space]

45. MNXR94750_e
   2-acyl-sn-glycero-3-phosphoethanolamine (n-C12:0) [cytosol] <=> 2-acyl-sn-glycero-3-phosphoethanolamine (n-C12:0) [extracellular space]

46. MNXR94751_e
   2-acyl-sn-glycero-3-phosphoethanolamine (n-C14:0) [cytosol] <=> 2-acyl-sn-glycero-3-phosphoethanolamine (n-C14:0) [extracellular space]

47. MNXR94752_e
   2-Acyl-sn-glycero-3-phosphoethanolamine (n-C14:1) [cytosol] <=> 2-Acyl-sn-glycero-3-phosphoethanolamine (n-C14:1) [extracellular space]

48. MNXR94753_e
   2-hexadecanoyl-sn-glycero-3-phosphoethanolamine [cytosol] <=> 2-hexadecanoyl-sn-glycero-3-phosphoethanolamine [extracellular space]

49. MNXR94754_e
   2-Acyl-sn-glycero-3-phosphoethanolamine (n-C16:1) [cytosol] <=> 2-Acyl-sn-glycero-3-phosphoethanolamine (n-C16:1) [extracellular space]

50. MNXR94755_e
   2-octadecanoyl-sn-glycero-3-phosphoethanolamine zwitterion [cytosol] <=> 2-octadecanoyl-sn-glycero-3-phosphoethanolamine zwitterion [extracellular space]

51. MNXR94756_e
   2-Acyl-sn-glycero-3-phosphoethanolamine (n-C18:1) [cytosol] <=> 2-Acyl-sn-glycero-3-phosphoethanolamine (n-C18:1) [extracellular space]

52. MNXR94764_e
   2-Acyl-sn-glycero-3-phosphoglycerol (n-C12:0) [cytosol] <=> 2-Acyl-sn-glycero-3-phosphoglycerol (n-C12:0) [extracellular space]

53. MNXR94765_e
   2-14:0-lysoPG [cytosol] <=> 2-14:0-lysoPG [extracellular space]

54. MNXR94766_e
   2-Acyl-sn-glycero-3-phosphoglycerol (n-C14:1) [cytosol] <=> 2-Acyl-sn-glycero-3-phosphoglycerol (n-C14:1) [extracellular space]

55. MNXR94767_e
   2-16:0-lysoPG [cytosol] <=> 2-16:0-lysoPG [extracellular space]

56. MNXR94768_e
   2-Acyl-sn-glycero-3-phosphoglycerol (n-C16:1) [cytosol] <=> 2-Acyl-sn-glycero-3-phosphoglycerol (n-C16:1) [extracellular space]

57. MNXR94769_e
   2-acyl-sn-glycero-3-phosphoglycerol (n-C18:0) [cytosol] <=> 2-acyl-sn-glycero-3-phosphoglycerol (n-C18:0) [extracellular space]

58. MNXR94770_e
   2-Acyl-sn-glycero-3-phosphoglycerol (n-C18:1) [cytosol] <=> 2-Acyl-sn-glycero-3-phosphoglycerol (n-C18:1) [extracellular space]

59. MNXR94781_e
   (2S)-2-amino-3-oxobutanoate [cytosol] <=> (2S)-2-amino-3-oxobutanoate [extracellular space]

60. MNXR94782_e
   7-phospho-2-dehydro-3-deoxy-D-arabino-heptonate [cytosol] <=> 7-phospho-2-dehydro-3-deoxy-D-arabino-heptonate [extracellular space]

61. MNXR94790_e
   H(+) [cytosol] + 2-dehydro-D-gluconate [cytosol] <=> H(+) [extracellular space] + 2-dehydro-D-gluconate [extracellular space]

62. MNXR94791_e
   2-dehydro-D-gluconate [cytosol] <=> 2-dehydro-D-gluconate [extracellular space]

63. MNXR137721_e
   H(+) [cytosol] + NADPH [cytosol] + 2-dehydro-D-gluconate [extracellular space] <=> NADP(+) [cytosol] + D-gluconate [extracellular space]

64. MNXR100177_e
   ubiquinol-8 [cytosol] + H(+) [extracellular space] + D-gluconate [extracellular space] <=> ubiquinone-8 [cytosol] + H2O [extracellular space] + D-glucose [extracellular space]

65. MNXR100188_e
   D-glucose [cytosol] <=> D-glucose [extracellular space]

66. MNXR100236_e
   H(+) [cytosol] + D-glucose [cytosol] + ADP [cytosol] + phosphate [cytosol] <=> H2O [cytosol] + ATP [cytosol] + D-glucose [extracellular space]

67. MNXR100237_e
   D-glucopyranose 6-phosphate [cytosol] + pyruvate [cytosol] <=> phosphoenolpyruvate [cytosol] + D-glucose [extracellular space]

68. MNXR100238_e
   H(+) [cytosol] + D-glucose [cytosol] <=> H(+) [extracellular space] + D-glucose [extracellular space]

69. MNXR100239_e
   2 H(+) [cytosol] + D-glucose [cytosol] <=> 2 H(+) [extracellular space] + D-glucose [extracellular space]

70. MNXR100240_e
   Na(+) [cytosol] + D-glucose [cytosol] <=> Na(+) [extracellular space] + D-glucose [extracellular space]

71. MNXR94798_e
   Na(+) [cytosol] + 2 hydrogencarbonate [cytosol] <=> Na(+) [extracellular space] + 2 hydrogencarbonate [extracellular space]

72. MNXR94894_e
   Na(+) [cytosol] + 3 hydrogencarbonate [cytosol] <=> Na(+) [extracellular space] + 3 hydrogencarbonate [extracellular space]

73. MNXR94917_e
   Na(+) [cytosol] + isovalerate [cytosol] <=> Na(+) [extracellular space] + isovalerate [extracellular space]

74. MNXR95021_e
   Na(+) [cytosol] + L-alanine [cytosol] + trans-4-hydroxy-L-proline [extracellular space] <=> trans-4-hydroxy-L-proline [cytosol] + Na(+) [extracellular space] + L-alanine [extracellular space]

75. MNXR95046_e
   2 Na(+) [cytosol] + chloride [cytosol] + trans-4-hydroxy-L-proline [cytosol] <=> 2 Na(+) [extracellular space] + chloride [extracellular space] + trans-4-hydroxy-L-proline [extracellular space]

76. MNXR95192_e
   4-aminobutanoate [cytosol] + 2 Na(+) [cytosol] <=> 4-aminobutanoate [extracellular space] + 2 Na(+) [extracellular space]

77. MNXR94993_e
   4-aminobutanoate [cytosol] <=> 4-aminobutanoate [extracellular space]

78. MNXR94994_e
   H(+) [cytosol] + 4-aminobutanoate [cytosol] <=> H(+) [extracellular space] + 4-aminobutanoate [extracellular space]

79. MNXR99916_e
   3 4-aminobutanoate [cytosol] + H2O [cytosol] + ATP [cytosol] <=> H(+) [cytosol] + ADP [cytosol] + phosphate [cytosol] + 3 4-aminobutanoate [extracellular space]

80. MNXR100276_e
   4-aminobutanoate [cytosol] + L-glutamate [extracellular space] <=> L-glutamate [cytosol] + 4-aminobutanoate [extracellular space]

81. MNXR124958_e
   4-aminobutanoate [cytosol] + 2 Na(+) [cytosol] + chloride [cytosol] <=> 4-aminobutanoate [extracellular space] + 2 Na(+) [extracellular space] + chloride [extracellular space]

82. MNXR125113_e
   succinate semialdehyde [extracellular space] + L-glutamate [extracellular space] <=> pyridoxal 5'-phosphate [cytosol] + 4-aminobutanoate [extracellular space] + 2-oxoglutarate [extracellular space]

83. MNXR103359_e
   pyridoxal 5'-phosphate [cytosol] <=> pyridoxal 5'-phosphate [extracellular space]

84. MNXR137724_e
   H2O [cytosol] + ATP [cytosol] + 4-aminobutanoate [extracellular space] <=> H(+) [cytosol] + 4-aminobutanoate [cytosol] + ADP [cytosol] + phosphate [cytosol]

85. MNXR94780_e
   2-oxoglutarate [cytosol] + L-2-aminoadipate [extracellular space] <=> L-2-aminoadipate [cytosol] + 2-oxoglutarate [extracellular space]

86. MNXR94819_e
   2-oxoglutarate [cytosol] + 2-oxoadipate [extracellular space] <=> 2-oxoadipate [cytosol] + 2-oxoglutarate [extracellular space]

87. MNXR95654_e
   citrate [cytosol] + 2-oxoglutarate [extracellular space] <=> 2-oxoglutarate [cytosol] + citrate [extracellular space]

88. MNXR96723_e
   citrate [cytosol] + acetate [extracellular space] <=> acetate [cytosol] + citrate [extracellular space]

89. MNXR96739_e
   H2O [cytosol] + ATP [cytosol] + citrate [extracellular space] <=> H(+) [cytosol] + citrate [cytosol] + ADP [cytosol] + phosphate [cytosol]

90. MNXR96740_e
   H(+) [cytosol] + citrate [cytosol] + Mg(2+) [cytosol] <=> H(+) [extracellular space] + citrate [extracellular space] + Mg(2+) [extracellular space]

91. MNXR96741_e
   H(+) [cytosol] + citrate [cytosol] + Mn(2+) [cytosol] <=> H(+) [extracellular space] + citrate [extracellular space] + Mn(2+) [extracellular space]

92. MNXR96742_e
   H(+) [cytosol] + citrate [cytosol] + Ni(2+) [cytosol] <=> H(+) [extracellular space] + citrate [extracellular space] + Ni(2+) [extracellular space]

93. MNXR96743_e
   H(+) [cytosol] + citrate [cytosol] + Co(2+) [cytosol] <=> H(+) [extracellular space] + citrate [extracellular space] + Co(2+) [extracellular space]

94. MNXR96744_e
   H(+) [cytosol] + Ca(2+) [cytosol] + citrate [cytosol] <=> H(+) [extracellular space] + Ca(2+) [extracellular space] + citrate [extracellular space]

95. MNXR96434_e
   Ca(2+) [cytosol] + H2O [extracellular space] + ATP [extracellular space] <=> H(+) [extracellular space] + Ca(2+) [extracellular space] + ADP [extracellular space] + phosphate [extracellular space]

96. MNXR96435_e
   Ca(2+) [cytosol] + H2O [cytosol] + ATP [cytosol] <=> H(+) [cytosol] + ADP [cytosol] + phosphate [cytosol] + Ca(2+) [extracellular space]

97. MNXR96436_e
   Ca(2+) [cytosol] <=> Ca(2+) [extracellular space]

98. MNXR96437_e
   H(+) [cytosol] + Ca(2+) [extracellular space] <=> Ca(2+) [cytosol] + H(+) [extracellular space]

99. MNXR96438_e
   2 Ca(2+) [cytosol] + H2O [cytosol] + ATP [cytosol] <=> ADP [cytosol] + phosphate [cytosol] + H(+) [extracellular space] + 2 Ca(2+) [extracellular space]

100. MNXR96460_e
   Ca(2+) [cytosol] + Na(+) [extracellular space] <=> Na(+) [cytosol] + Ca(2+) [extracellular space]

101. MNXR96461_e
   Ca(2+) [cytosol] + 3 Na(+) [extracellular space] <=> 3 Na(+) [cytosol] + Ca(2+) [extracellular space]

102. MNXR101920_e
   Ca(2+) [cytosol] + K(+) [cytosol] + 4 Na(+) [extracellular space] <=> 4 Na(+) [cytosol] + Ca(2+) [extracellular space] + K(+) [extracellular space]

103. MNXR101921_e
   Ca(2+) [cytosol] + NH4(+) [cytosol] + 4 Na(+) [extracellular space] <=> 4 Na(+) [cytosol] + Ca(2+) [extracellular space] + NH4(+) [extracellular space]

104. MNXR124350_e
   2 H(+) [cytosol] + 2 Ca(2+) [extracellular space] <=> 2 Ca(2+) [cytosol] + 2 H(+) [extracellular space]

105. MNXR124351_e
   Ca(2+) [cytosol] + 4 Li(+) [extracellular space] <=> 4 Li(+) [cytosol] + Ca(2+) [extracellular space]

106. MNXR124873_e
   Ca(2+) [cytosol] + Na(+) [cytosol] <=> Ca(2+) [extracellular space] + Na(+) [extracellular space]

107. MNXR125122_e
   Ca(2+) [cytosol] + Na(+) [cytosol] + K(+) [cytosol] <=> Ca(2+) [extracellular space] + Na(+) [extracellular space] + K(+) [extracellular space]

108. MNXR136464_e
   Ca(2+) [cytosol] + citrate [cytosol] <=> Ca(2+) [extracellular space] + citrate [extracellular space]

109. MNXR96745_e
   H(+) [cytosol] + citrate [cytosol] + Zn(2+) [cytosol] <=> H(+) [extracellular space] + citrate [extracellular space] + Zn(2+) [extracellular space]

110. MNXR96746_e
   H(+) [cytosol] + citrate [cytosol] <=> H(+) [extracellular space] + citrate [extracellular space]

111. MNXR96747_e
   H(+) [cytosol] + citrate [extracellular space] <=> citrate [cytosol] + H(+) [extracellular space]

112. MNXR96748_e
   citrate [cytosol] + Na(+) [cytosol] <=> citrate [extracellular space] + Na(+) [extracellular space]

113. MNXR96749_e
   citrate [cytosol] + 2 Na(+) [cytosol] <=> citrate [extracellular space] + 2 Na(+) [extracellular space]

114. MNXR96750_e
   citrate [cytosol] + 3 Na(+) [cytosol] <=> citrate [extracellular space] + 3 Na(+) [extracellular space]

115. MNXR96751_e
   citrate [cytosol] + 4 Na(+) [cytosol] <=> citrate [extracellular space] + 4 Na(+) [extracellular space]

116. MNXR96752_e
   citrate [cytosol] + succinate [extracellular space] <=> succinate [cytosol] + citrate [extracellular space]

117. MNXR96753_e
   citrate [cytosol] + (S)-malate [extracellular space] <=> (S)-malate [cytosol] + citrate [extracellular space]

118. MNXR96754_e
   citrate [cytosol] + phosphoenolpyruvate [extracellular space] <=> phosphoenolpyruvate [cytosol] + citrate [extracellular space]

119. MNXR96755_e
   citrate [cytosol] + isocitrate [extracellular space] <=> isocitrate [cytosol] + citrate [extracellular space]

120. MNXR96756_e
   citrate [cytosol] <=> citrate [extracellular space]

121. MNXR102096_e
   citrate [cytosol] + oxaloacetate [extracellular space] <=> oxaloacetate [cytosol] + citrate [extracellular space]

122. MNXR106253_e
   citrate [cytosol] + Cis-aconitate(3-); (1Z)-prop-1-ene-1,2,3-tricarboxylat [extracellular space] <=> Cis-aconitate(3-); (1Z)-prop-1-ene-1,2,3-tricarboxylat [cytosol] + citrate [extracellular space]

123. MNXR106255_e
   citrate [cytosol] + oxalate [extracellular space] <=> oxalate [cytosol] + citrate [extracellular space]

124. MNXR106262_e
   H(+) [cytosol] + citrate [cytosol] + 2-oxoglutarate [extracellular space] <=> 2-oxoglutarate [cytosol] + H(+) [extracellular space] + citrate [extracellular space]

125. MNXR106263_e
   H(+) [cytosol] + citrate [cytosol] + succinate [extracellular space] <=> succinate [cytosol] + H(+) [extracellular space] + citrate [extracellular space]

126. MNXR106264_e
   H(+) [cytosol] + citrate [cytosol] + oxalate [extracellular space] <=> oxalate [cytosol] + H(+) [extracellular space] + citrate [extracellular space]

127. MNXR134970_e
   H(+) [cytosol] + citrate [cytosol] + nickel atom [cytosol] <=> H(+) [extracellular space] + citrate [extracellular space] + nickel atom [extracellular space]

128. MNXR136465_e
   citrate [cytosol] + Mg(2+) [cytosol] <=> citrate [extracellular space] + Mg(2+) [extracellular space]

129. MNXR100786_e
   H(+) [cytosol] + Mg(2+) [cytosol] + isocitrate [cytosol] <=> H(+) [extracellular space] + Mg(2+) [extracellular space] + isocitrate [extracellular space]

130. MNXR101505_e
   H(+) [cytosol] + Mg(2+) [cytosol] + ADP [cytosol] + phosphate [cytosol] <=> H2O [cytosol] + ATP [cytosol] + Mg(2+) [extracellular space]

131. MNXR101507_e
   Mg(2+) [cytosol] <=> Mg(2+) [extracellular space]

132. MNXR101508_e
   2 H(+) [cytosol] + Mg(2+) [extracellular space] <=> Mg(2+) [cytosol] + 2 H(+) [extracellular space]

133. MNXR101553_e
   H(+) [cytosol] + Mg(2+) [cytosol] <=> H(+) [extracellular space] + Mg(2+) [extracellular space]

134. MNXR125592_e
   Mg(2+) [cytosol] + H(+) [extracellular space] + ADP [extracellular space] + phosphate [extracellular space] <=> H2O [extracellular space] + ATP [extracellular space] + Mg(2+) [extracellular space]

135. MNXR137672_e
   H(+) [cytosol] + Mg(2+) [extracellular space] <=> Mg(2+) [cytosol] + H(+) [extracellular space]

136. MNXR95658_e
   2-oxoglutarate [cytosol] + isocitrate [extracellular space] <=> isocitrate [cytosol] + 2-oxoglutarate [extracellular space]

137. MNXR95659_e
   2-oxoglutarate [cytosol] + (S)-malate [extracellular space] <=> (S)-malate [cytosol] + 2-oxoglutarate [extracellular space]

138. MNXR95660_e
   2-oxoglutarate [cytosol] + Na(+) [cytosol] <=> 2-oxoglutarate [extracellular space] + Na(+) [extracellular space]

139. MNXR95661_e
   H(+) [cytosol] + 2-oxoglutarate [cytosol] <=> H(+) [extracellular space] + 2-oxoglutarate [extracellular space]

140. MNXR95662_e
   2-oxoglutarate [cytosol] + 3 Na(+) [cytosol] <=> 2-oxoglutarate [extracellular space] + 3 Na(+) [extracellular space]

141. MNXR95663_e
   2-oxoglutarate [cytosol] <=> 2-oxoglutarate [extracellular space]

142. MNXR102095_e
   2-oxoglutarate [cytosol] + oxaloacetate [extracellular space] <=> oxaloacetate [cytosol] + 2-oxoglutarate [extracellular space]

143. MNXR102245_e
   2-oxoglutarate [cytosol] + 2-oxaloglutaric acid [extracellular space] <=> 2-oxaloglutaric acid [cytosol] + 2-oxoglutarate [extracellular space]

144. MNXR105393_e
   2-oxoglutarate [cytosol] + succinate [extracellular space] <=> succinate [cytosol] + 2-oxoglutarate [extracellular space]

145. MNXR105995_e
   2-oxoglutarate [cytosol] + pyruvate [extracellular space] <=> pyruvate [cytosol] + 2-oxoglutarate [extracellular space]

146. MNXR106003_e
   2-oxoglutarate [cytosol] + acetate [extracellular space] <=> acetate [cytosol] + 2-oxoglutarate [extracellular space]

147. MNXR106004_e
   2-oxoglutarate [cytosol] + formate [extracellular space] <=> formate [cytosol] + 2-oxoglutarate [extracellular space]

148. MNXR106005_e
   Propionate (n-C3:0) [cytosol] + 2-oxoglutarate [extracellular space] <=> 2-oxoglutarate [cytosol] + Propionate (n-C3:0) [extracellular space]

149. MNXR103092_e
   H(+) [cytosol] + Propionate (n-C3:0) [cytosol] <=> H(+) [extracellular space] + Propionate (n-C3:0) [extracellular space]

150. MNXR103093_e
   Propionate (n-C3:0) [cytosol] + Na(+) [cytosol] <=> Propionate (n-C3:0) [extracellular space] + Na(+) [extracellular space]

151. MNXR103094_e
   Propionate (n-C3:0) [cytosol] <=> Propionate (n-C3:0) [extracellular space]

152. MNXR105984_e
   acetoacetate [cytosol] + Propionate (n-C3:0) [extracellular space] <=> Propionate (n-C3:0) [cytosol] + acetoacetate [extracellular space]

153. MNXR95207_e
   H(+) [cytosol] + acetoacetate [cytosol] <=> H(+) [extracellular space] + acetoacetate [extracellular space]

154. MNXR95208_e
   acetoacetate [cytosol] <=> acetoacetate [extracellular space]

155. MNXR105475_e
   acetoacetate [cytosol] + pyruvate [extracellular space] <=> pyruvate [cytosol] + acetoacetate [extracellular space]

156. MNXR105982_e
   acetoacetate [cytosol] + acetate [extracellular space] <=> acetate [cytosol] + acetoacetate [extracellular space]

157. MNXR105983_e
   acetoacetate [cytosol] + formate [extracellular space] <=> formate [cytosol] + acetoacetate [extracellular space]

158. MNXR105985_e
   acetoacetate [cytosol] + (S)-lactate [extracellular space] <=> (S)-lactate [cytosol] + acetoacetate [extracellular space]

159. MNXR105986_e
   acetoacetate [cytosol] + all-trans-retinoate [extracellular space] <=> all-trans-retinoate [cytosol] + acetoacetate [extracellular space]

160. MNXR106006_e
   acetoacetate [cytosol] + 2-oxoglutarate [extracellular space] <=> 2-oxoglutarate [cytosol] + acetoacetate [extracellular space]

161. MNXR106027_e
   acetoacetate [cytosol] + Butyrate (n-C4:0) [extracellular space] <=> Butyrate (n-C4:0) [cytosol] + acetoacetate [extracellular space]

162. MNXR106028_e
   acetoacetate [cytosol] + (R)-3-hydroxybutanoate [extracellular space] <=> (R)-3-hydroxybutanoate [cytosol] + acetoacetate [extracellular space]

163. MNXR143446_e
   acetoacetate [cytosol] + (2S)-hydroxybutyrate [extracellular space] <=> (2S)-hydroxybutyrate [cytosol] + acetoacetate [extracellular space]

164. MNXR141019_e
   H(+) [cytosol] + (2S)-hydroxybutyrate [cytosol] <=> H(+) [extracellular space] + (2S)-hydroxybutyrate [extracellular space]

165. MNXR142842_e
   (2S)-hydroxybutyrate [cytosol] <=> (2S)-hydroxybutyrate [extracellular space]

166. MNXR143447_e
   pyruvate [cytosol] + (2S)-hydroxybutyrate [extracellular space] <=> (2S)-hydroxybutyrate [cytosol] + pyruvate [extracellular space]

167. MNXR97839_e
   pyruvate [cytosol] + (R)-lactate [extracellular space] <=> (R)-lactate [cytosol] + pyruvate [extracellular space]

168. MNXR103384_e
   pyruvate [cytosol] <=> pyruvate [extracellular space]

169. MNXR103385_e
   H(+) [cytosol] + pyruvate [cytosol] <=> H(+) [extracellular space] + pyruvate [extracellular space]

170. MNXR103386_e
   pyruvate [cytosol] + 2 Na(+) [cytosol] <=> pyruvate [extracellular space] + 2 Na(+) [extracellular space]

171. MNXR103387_e
   pyruvate [cytosol] + Na(+) [cytosol] <=> pyruvate [extracellular space] + Na(+) [extracellular space]

172. MNXR105996_e
   pyruvate [cytosol] + acetate [extracellular space] <=> acetate [cytosol] + pyruvate [extracellular space]

173. MNXR105997_e
   pyruvate [cytosol] + formate [extracellular space] <=> formate [cytosol] + pyruvate [extracellular space]

174. MNXR105998_e
   Propionate (n-C3:0) [cytosol] + pyruvate [extracellular space] <=> pyruvate [cytosol] + Propionate (n-C3:0) [extracellular space]

175. MNXR106013_e
   Propionate (n-C3:0) [cytosol] + acetate [extracellular space] <=> acetate [cytosol] + Propionate (n-C3:0) [extracellular space]

176. MNXR106018_e
   Propionate (n-C3:0) [cytosol] + formate [extracellular space] <=> formate [cytosol] + Propionate (n-C3:0) [extracellular space]

177. MNXR106023_e
   Propionate (n-C3:0) [cytosol] + (S)-lactate [extracellular space] <=> (S)-lactate [cytosol] + Propionate (n-C3:0) [extracellular space]

178. MNXR106024_e
   Propionate (n-C3:0) [cytosol] + Butyrate (n-C4:0) [extracellular space] <=> Butyrate (n-C4:0) [cytosol] + Propionate (n-C3:0) [extracellular space]

179. MNXR106025_e
   Propionate (n-C3:0) [cytosol] + all-trans-retinoate [extracellular space] <=> all-trans-retinoate [cytosol] + Propionate (n-C3:0) [extracellular space]

180. MNXR106026_e
   Propionate (n-C3:0) [cytosol] + (R)-3-hydroxybutanoate [extracellular space] <=> (R)-3-hydroxybutanoate [cytosol] + Propionate (n-C3:0) [extracellular space]

181. MNXR143450_e
   Propionate (n-C3:0) [cytosol] + (2S)-hydroxybutyrate [extracellular space] <=> (2S)-hydroxybutyrate [cytosol] + Propionate (n-C3:0) [extracellular space]

182. MNXR143448_e
   acetate [cytosol] + (2S)-hydroxybutyrate [extracellular space] <=> (2S)-hydroxybutyrate [cytosol] + acetate [extracellular space]

183. MNXR95429_e
   H(+) [cytosol] + acetate [cytosol] <=> H(+) [extracellular space] + acetate [extracellular space]

184. MNXR95430_e
   acetate [cytosol] + Na(+) [cytosol] <=> acetate [extracellular space] + Na(+) [extracellular space]

185. MNXR95431_e
   acetate [cytosol] <=> acetate [extracellular space]

186. MNXR106012_e
   acetate [cytosol] + formate [extracellular space] <=> formate [cytosol] + acetate [extracellular space]

187. MNXR106014_e
   (S)-lactate [cytosol] + acetate [extracellular space] <=> acetate [cytosol] + (S)-lactate [extracellular space]

188. MNXR100999_e
   (S)-lactate [cytosol] <=> (S)-lactate [extracellular space]

189. MNXR101277_e
   H(+) [cytosol] + (S)-lactate [cytosol] <=> H(+) [extracellular space] + (S)-lactate [extracellular space]

190. MNXR101278_e
   H(+) [cytosol] + (S)-lactate [extracellular space] <=> (S)-lactate [cytosol] + H(+) [extracellular space]

191. MNXR101279_e
   (S)-lactate [cytosol] + Na(+) [cytosol] <=> (S)-lactate [extracellular space] + Na(+) [extracellular space]

192. MNXR101280_e
   (S)-lactate [cytosol] + 2 Na(+) [cytosol] <=> (S)-lactate [extracellular space] + 2 Na(+) [extracellular space]

193. MNXR101369_e
   2 H(+) [cytosol] + (S)-malate [cytosol] + (S)-lactate [extracellular space] + Na(+) [extracellular space] <=> (S)-lactate [cytosol] + Na(+) [cytosol] + 2 H(+) [extracellular space] + (S)-malate [extracellular space]

194. MNXR105999_e
   (S)-lactate [cytosol] + pyruvate [extracellular space] <=> pyruvate [cytosol] + (S)-lactate [extracellular space]

195. MNXR106007_e
   (S)-lactate [cytosol] + 2-oxoglutarate [extracellular space] <=> 2-oxoglutarate [cytosol] + (S)-lactate [extracellular space]

196. MNXR106019_e
   (S)-lactate [cytosol] + formate [extracellular space] <=> formate [cytosol] + (S)-lactate [extracellular space]

197. MNXR106029_e
   Butyrate (n-C4:0) [cytosol] + (S)-lactate [extracellular space] <=> (S)-lactate [cytosol] + Butyrate (n-C4:0) [extracellular space]

198. MNXR96352_e
   Butyrate (n-C4:0) [cytosol] <=> Butyrate (n-C4:0) [extracellular space]

199. MNXR96353_e
   H(+) [cytosol] + Butyrate (n-C4:0) [cytosol] <=> H(+) [extracellular space] + Butyrate (n-C4:0) [extracellular space]

200. MNXR96354_e
   Butyrate (n-C4:0) [cytosol] + Na(+) [cytosol] <=> Butyrate (n-C4:0) [extracellular space] + Na(+) [extracellular space]

201. MNXR99201_e
   H(+) [cytosol] + diphosphate [cytosol] + AMP [cytosol] + butanoyl-CoA [cytosol] <=> CoA [cytosol] + ATP [cytosol] + H(+) [extracellular space] + Butyrate (n-C4:0) [extracellular space]

202. MNXR106000_e
   Butyrate (n-C4:0) [cytosol] + pyruvate [extracellular space] <=> pyruvate [cytosol] + Butyrate (n-C4:0) [extracellular space]

203. MNXR106008_e
   Butyrate (n-C4:0) [cytosol] + 2-oxoglutarate [extracellular space] <=> 2-oxoglutarate [cytosol] + Butyrate (n-C4:0) [extracellular space]

204. MNXR106015_e
   Butyrate (n-C4:0) [cytosol] + acetate [extracellular space] <=> acetate [cytosol] + Butyrate (n-C4:0) [extracellular space]

205. MNXR106020_e
   Butyrate (n-C4:0) [cytosol] + formate [extracellular space] <=> formate [cytosol] + Butyrate (n-C4:0) [extracellular space]

206. MNXR106032_e
   Butyrate (n-C4:0) [cytosol] + all-trans-retinoate [extracellular space] <=> all-trans-retinoate [cytosol] + Butyrate (n-C4:0) [extracellular space]

207. MNXR106033_e
   Butyrate (n-C4:0) [cytosol] + (R)-3-hydroxybutanoate [extracellular space] <=> (R)-3-hydroxybutanoate [cytosol] + Butyrate (n-C4:0) [extracellular space]

208. MNXR143452_e
   Butyrate (n-C4:0) [cytosol] + (2S)-hydroxybutyrate [extracellular space] <=> (2S)-hydroxybutyrate [cytosol] + Butyrate (n-C4:0) [extracellular space]

209. MNXR143449_e
   formate [cytosol] + (2S)-hydroxybutyrate [extracellular space] <=> (2S)-hydroxybutyrate [cytosol] + formate [extracellular space]

210. MNXR96761_e
   2 formate [cytosol] + chloride [extracellular space] <=> chloride [cytosol] + 2 formate [extracellular space]

211. MNXR96762_e
   formate [cytosol] + 2 chloride [extracellular space] <=> 2 chloride [cytosol] + formate [extracellular space]

212. MNXR99620_e
   formate [cytosol] <=> formate [extracellular space]

213. MNXR99621_e
   H(+) [cytosol] + formate [cytosol] <=> H(+) [extracellular space] + formate [extracellular space]

214. MNXR99622_e
   H(+) [cytosol] + formate [extracellular space] <=> formate [cytosol] + H(+) [extracellular space]

215. MNXR99476_e
   4 H(+) [cytosol] + ubiquinone-8 [cytosol] + formate [cytosol] <=> CO2 [cytosol] + ubiquinol-8 [cytosol] + 3 H(+) [extracellular space]

216. MNXR99477_e
   4 H(+) [cytosol] + formate [cytosol] + menaquinone-8 [cytosol] <=> CO2 [cytosol] + menaquinol-8 [cytosol] + 3 H(+) [extracellular space]

217. MNXR97032_e
   4 H(+) [cytosol] + 2 menaquinol-8 [cytosol] + O2 [cytosol] <=> 2 H2O [cytosol] + 2 menaquinone-8 [cytosol] + 4 H(+) [extracellular space]

218. MNXR97530_e
   menaquinol-8 [cytosol] + dimethyl sulfoxide [extracellular space] <=> menaquinone-8 [cytosol] + H2O [extracellular space] + dimethyl sulfide [extracellular space]

219. MNXR97532_e
   2-demethylmenaquinone-8 [cytosol] + H2O [extracellular space] + dimethyl sulfide [extracellular space] <=> 2-demethylmenaquinol-8 [cytosol] + dimethyl sulfoxide [extracellular space]

220. MNXR100755_e
   2 H(+) [cytosol] + H2 [cytosol] + 2-demethylmenaquinone-8 [cytosol] <=> 2-demethylmenaquinol-8 [cytosol] + 2 H(+) [extracellular space]

221. MNXR101866_e
   5 H(+) [cytosol] + NADH [cytosol] + 2-demethylmenaquinone-8 [cytosol] <=> 2-demethylmenaquinol-8 [cytosol] + NAD(+) [cytosol] + 4 H(+) [extracellular space]

222. MNXR104780_e
   2-demethylmenaquinol-8 [cytosol] + tetrathionate [extracellular space] <=> 2-demethylmenaquinone-8 [cytosol] + 2 thiosulfate [extracellular space]

223. MNXR104881_e
   2-demethylmenaquinol-8 [cytosol] + H(+) [extracellular space] + trimethylamine N-oxide [extracellular space] <=> 2-demethylmenaquinone-8 [cytosol] + H2O [extracellular space] + trimethylamine [extracellular space]

224. MNXR104879_e
   menaquinol-8 [cytosol] + H(+) [extracellular space] + trimethylamine N-oxide [extracellular space] <=> menaquinone-8 [cytosol] + H2O [extracellular space] + trimethylamine [extracellular space]

225. MNXR104883_e
   H(+) [cytosol] + trimethylamine [cytosol] <=> H(+) [extracellular space] + trimethylamine [extracellular space]

226. MNXR104884_e
   trimethylamine [cytosol] <=> trimethylamine [extracellular space]

227. MNXR137694_e
   ubiquinol-8 [cytosol] + H(+) [extracellular space] + trimethylamine N-oxide [extracellular space] <=> ubiquinone-8 [cytosol] + H2O [extracellular space] + trimethylamine [extracellular space]

228. MNXR99638_e
   2 H(+) [cytosol] + menaquinol-8 [cytosol] + fumarate [cytosol] <=> succinate [cytosol] + menaquinone-8 [cytosol] + 2 H(+) [extracellular space]

229. MNXR97456_e
   succinate [cytosol] + (S)-malate [extracellular space] <=> (S)-malate [cytosol] + succinate [extracellular space]

230. MNXR104611_e
   succinate [cytosol] + L-aspartate [extracellular space] <=> L-aspartate [cytosol] + succinate [extracellular space]

231. MNXR104618_e
   H(+) [cytosol] + succinate [cytosol] + ADP [cytosol] + phosphate [cytosol] <=> H2O [cytosol] + ATP [cytosol] + succinate [extracellular space]

232. MNXR104619_e
   succinate [cytosol] <=> succinate [extracellular space]

233. MNXR104620_e
   2 H(+) [cytosol] + succinate [cytosol] <=> 2 H(+) [extracellular space] + succinate [extracellular space]

234. MNXR104621_e
   3 H(+) [cytosol] + succinate [cytosol] <=> 3 H(+) [extracellular space] + succinate [extracellular space]

235. MNXR104622_e
   H(+) [cytosol] + succinate [cytosol] <=> H(+) [extracellular space] + succinate [extracellular space]

236. MNXR104623_e
   H(+) [cytosol] + succinate [extracellular space] <=> succinate [cytosol] + H(+) [extracellular space]

237. MNXR104624_e
   succinate [cytosol] + 2 Na(+) [cytosol] <=> succinate [extracellular space] + 2 Na(+) [extracellular space]

238. MNXR104625_e
   succinate [cytosol] + 3 Na(+) [cytosol] <=> succinate [extracellular space] + 3 Na(+) [extracellular space]

239. MNXR104626_e
   succinate [cytosol] + phosphate [extracellular space] <=> phosphate [cytosol] + succinate [extracellular space]

240. MNXR104633_e
   succinate [cytosol] + fumarate [extracellular space] <=> fumarate [cytosol] + succinate [extracellular space]

241. MNXR104642_e
   succinate [cytosol] + (S,S)-tartrate [extracellular space] <=> (S,S)-tartrate [cytosol] + succinate [extracellular space]

242. MNXR104723_e
   succinate [cytosol] + (2R,3R)-tartrate [extracellular space] <=> (2R,3R)-tartrate [cytosol] + succinate [extracellular space]

243. MNXR105395_e
   succinate [cytosol] + sulfate [extracellular space] <=> sulfate [cytosol] + succinate [extracellular space]

244. MNXR105396_e
   sulfite [cytosol] + succinate [extracellular space] <=> succinate [cytosol] + sulfite [extracellular space]

245. MNXR99708_e
   sulfite [cytosol] + fumarate [extracellular space] <=> fumarate [cytosol] + sulfite [extracellular space]

246. MNXR101348_e
   sulfite [cytosol] + (S)-malate [extracellular space] <=> (S)-malate [cytosol] + sulfite [extracellular space]

247. MNXR104458_e
   H2O [cytosol] + ATP [cytosol] + sulfite [extracellular space] <=> H(+) [cytosol] + sulfite [cytosol] + ADP [cytosol] + phosphate [cytosol]

248. MNXR104459_e
   H(+) [cytosol] + sulfite [cytosol] <=> H(+) [extracellular space] + sulfite [extracellular space]

249. MNXR104460_e
   sulfite [cytosol] <=> sulfite [extracellular space]

250. MNXR104651_e
   3 menaquinol-8 [cytosol] + H(+) [extracellular space] + sulfite [extracellular space] <=> 3 menaquinone-8 [cytosol] + 3 H2O [extracellular space] + hydrogen sulfide [extracellular space]

251. MNXR100754_e
   2 H(+) [cytosol] + H2 [cytosol] + menaquinone-8 [cytosol] <=> menaquinol-8 [cytosol] + 2 H(+) [extracellular space]

252. MNXR100756_e
   menaquinone-8 [cytosol] + H2 [extracellular space] <=> menaquinol-8 [cytosol]

253. MNXR101865_e
   5 H(+) [cytosol] + NADH [cytosol] + menaquinone-8 [cytosol] <=> menaquinol-8 [cytosol] + NAD(+) [cytosol] + 4 H(+) [extracellular space]

254. MNXR101874_e
   4 H(+) [cytosol] + NADH [cytosol] + menaquinone-8 [cytosol] <=> menaquinol-8 [cytosol] + NAD(+) [cytosol] + 3 H(+) [extracellular space]

255. MNXR101988_e
   2 H(+) [cytosol] + nitrate [cytosol] + menaquinol-8 [cytosol] <=> nitrite [cytosol] + H2O [cytosol] + menaquinone-8 [cytosol] + 2 H(+) [extracellular space]

256. MNXR101912_e
   nitrite [cytosol] <=> nitrite [extracellular space]

257. MNXR101984_e
   H(+) [cytosol] + nitrite [cytosol] <=> H(+) [extracellular space] + nitrite [extracellular space]

258. MNXR101985_e
   H(+) [cytosol] + nitrite [extracellular space] <=> nitrite [cytosol] + H(+) [extracellular space]

259. MNXR101986_e
   2 H(+) [cytosol] + ubiquinol-8 [cytosol] + nitrate [cytosol] <=> nitrite [cytosol] + H2O [cytosol] + ubiquinone-8 [cytosol] + 2 H(+) [extracellular space]

260. MNXR101995_e
   nitrite [cytosol] + nitrate [extracellular space] <=> nitrate [cytosol] + nitrite [extracellular space]

261. MNXR101987_e
   ubiquinone-8 [cytosol] + nitrite [extracellular space] + H2O [extracellular space] <=> ubiquinol-8 [cytosol] + nitrate [extracellular space]

262. MNXR101989_e
   menaquinone-8 [cytosol] + nitrite [extracellular space] + H2O [extracellular space] <=> menaquinol-8 [cytosol] + nitrate [extracellular space]

263. MNXR101991_e
   H(+) [cytosol] + nitrate [cytosol] + ADP [cytosol] + phosphate [cytosol] <=> H2O [cytosol] + ATP [cytosol] + nitrate [extracellular space]

264. MNXR101992_e
   nitrate [cytosol] <=> nitrate [extracellular space]

Subsystem: Transport